Carbon fixation in photosynthetic organisms - Campylobacter jejuni subsp. jejuni 00-2538
KEGG pathway cjeu00710
Organism: Campylobacter jejuni subsp. jejuni 00-2538 (Prokaryotes > Bacteria > Campylobacterota > Campylobacter)
Projected from a reference pathway through KEGG orthologs, so not all of it need apply to this organism.
Class: Metabolism > Energy metabolism

Reductive pentose phosphate cycle (Calvin cycle) (module M00165, partly present)
1) CO2 + D-Ribulose 1,5-bisphosphate => 3-Phospho-D-glycerate. Reaction R00024. No gene is listed for this step.
2) 3-Phospho-D-glycerate => 3-Phospho-D-glyceroyl phosphate. ATP + 3-Phospho-D-glycerate <=> ADP + 3-Phospho-D-glyceroyl phosphate (R01512, EC 2.7.2.3). Catalysed by phosphoglycerate kinase: pgk (N565_01439).
3) 3-Phospho-D-glyceroyl phosphate => D-Glyceraldehyde 3-phosphate. D-Glyceraldehyde 3-phosphate + Orthophosphate + NAD+ <=> 3-Phospho-D-glyceroyl phosphate + NADH + H+ (R01061, EC 1.2.1.12). Catalysed by glyceraldehyde 3-phosphate dehydrogenase (phosphorylating): N565_01440.
4) D-Glyceraldehyde 3-phosphate <=> Glycerone phosphate (R01015, EC 5.3.1.1). Catalysed by triosephosphate isomerase (TIM): N565_01438.
5) D-Glyceraldehyde 3-phosphate + Glycerone phosphate => D-Fructose 1,6-bisphosphate. D-Fructose 1,6-bisphosphate <=> Glycerone phosphate + D-Glyceraldehyde 3-phosphate (R01068, EC 4.1.2.13). Catalysed by fructose-bisphosphate aldolase, class II: N565_00631.
6) D-Fructose 1,6-bisphosphate => D-Fructose 6-phosphate. D-Fructose 1,6-bisphosphate + H2O <=> D-Fructose 6-phosphate + Orthophosphate (R00762, EC 3.1.3.11). Catalysed by fructose-1,6-bisphosphatase I: N565_00860.
7) D-Fructose 6-phosphate + D-Glyceraldehyde 3-phosphate <=> D-Erythrose 4-phosphate + D-Xylulose 5-phosphate (R01067, EC 2.2.1.1). Catalysed by transketolase: N565_01670.
8) D-Erythrose 4-phosphate + Glycerone phosphate => Sedoheptulose 1,7-bisphosphate. Sedoheptulose 1,7-bisphosphate <=> Glycerone phosphate + D-Erythrose 4-phosphate (R01829, EC 4.1.2.13). Catalysed by fructose-bisphosphate aldolase, class II: N565_00631.
9) From the product of step 7: D-Erythrose 4-phosphate + D-Fructose 6-phosphate => Sedoheptulose 7-phosphate + D-Glyceraldehyde 3-phosphate. Sedoheptulose 7-phosphate + D-Glyceraldehyde 3-phosphate <=> D-Erythrose 4-phosphate + D-Fructose 6-phosphate (R08575, EC 2.2.1.2). Catalysed by transaldolase: N565_00261.
10) From the product of step 8: Sedoheptulose 1,7-bisphosphate => Sedoheptulose 7-phosphate. Reaction R01845. No gene is listed for this step.
11) Sedoheptulose 7-phosphate + D-Glyceraldehyde 3-phosphate <=> D-Ribose 5-phosphate + D-Xylulose 5-phosphate (R01641, EC 2.2.1.1). Catalysed by transketolase: N565_01670.
12) D-Ribose 5-phosphate <=> D-Ribulose 5-phosphate (R01056, EC 5.3.1.6). Catalysed by ribose 5-phosphate isomerase B: N565_00935.
13) From the product of step 11: D-Xylulose 5-phosphate => D-Ribulose 5-phosphate. D-Ribulose 5-phosphate <=> D-Xylulose 5-phosphate (R01529, EC 5.1.3.1). Catalysed by ribulose-phosphate 3-epimerase: N565_00483.
14) D-Ribulose 5-phosphate => D-Ribulose 1,5-bisphosphate. Reaction R01523. No gene is listed for this step.

Further reactions
- Oxaloacetate => (S)-Malate. (S)-Malate + NAD+ <=> Oxaloacetate + NADH + H+ (R00342, EC 1.1.1.37). Catalysed by malate dehydrogenase: N565_00566.
- Oxaloacetate => Phosphoenolpyruvate. ATP + Oxaloacetate <=> ADP + Phosphoenolpyruvate + CO2 (R00341, EC 4.1.1.49). Catalysed by phosphoenolpyruvate carboxykinase (ATP): N565_00942.
- (S)-Malate <=> Pyruvate + CO2. (S)-Malate + NADP+ <=> Pyruvate + CO2 + NADPH + H+ (R00216, EC 1.1.1.40). Catalysed by malate dehydrogenase (oxaloacetate-decarboxylating)(NADP+): N565_01342.
